One subsystem of iCN718 strain model 470.1866, a genome-scale metabolic model of Acinetobacter baumannii strain 470.1866: 20 reactions and 25 genes.

1. Glutamate 5-kinase, EC 2.7.2.11
   ATP C10H12N5O13P3 + L-Glutamate => ADP C10H12N5O10P2 + L-Glutamate 5-phosphate  (cytosol)
   Genes: ABAYE0962

2. Glutamate-5-semialdehyde dehydrogenase, EC 1.2.1.41
   L-Glutamate 5-phosphate + H+ + Nicotinamide adenine dinucleotide phosphate - reduced => L-Glutamate 5-semialdehyde + Nicotinamide adenine dinucleotide phosphate + Phosphate  (cytosol)
   Genes: ABAYE3276

3. L-glutamate 5-semialdehyde dehydratase (spontaneous)
   L-Glutamate 5-semialdehyde <=> 1-Pyrroline-5-carboxylate + H2O + H+  (cytosol)

4. Pyrroline-5-carboxylate reductase, EC 1.5.1.2
   1-Pyrroline-5-carboxylate + 2 H+ + Nicotinamide adenine dinucleotide phosphate - reduced <=> Nicotinamide adenine dinucleotide phosphate + L-Proline  (cytosol)
   Genes: ABAYE2533 or ABAYE3151

5. Pyrroline-5-carboxylate reductase(nadh), EC 1.5.1.2, 1.5.99.8
   1-Pyrroline-5-carboxylate + 2 H+ + Nicotinamide adenine dinucleotide - reduced => Nicotinamide adenine dinucleotide + L-Proline  (cytosol)
   Genes: ABAYE2533 or ABAYE3151

6. N-acetylglutamate synthase, EC 2.3.1.1
   Acetyl-CoA + L-Glutamate => N-Acetyl-L-glutamate + Coenzyme A + H+  (cytosol)
   Genes: ABAYE3105 or ABAYE3839

7. Acetylglutamate kinase, EC 2.7.2.8
   N-Acetyl-L-glutamate + ATP C10H12N5O13P3 => N-Acetyl-L-glutamyl 5-phosphate + ADP C10H12N5O10P2  (cytosol)
   Genes: ABAYE2927

8. N-acetyl-g-glutamyl-phosphate reductase, EC 1.2.1.38
   N-Acetyl-L-glutamyl 5-phosphate + H+ + Nicotinamide adenine dinucleotide phosphate - reduced => N-Acetyl-L-glutamate 5-semialdehyde + Nicotinamide adenine dinucleotide phosphate + Phosphate  (cytosol)
   Genes: ABAYE1653

9. Acetylornithine transaminase, EC 2.6.1.11
   N-Acetyl-L-glutamate 5-semialdehyde + L-Glutamate => N2-Acetyl-L-ornithine + 2-Oxoglutarate  (cytosol)
   Genes: ABAYE1625

10. Ornithine transacetylase, EC 2.3.1.35
   N2-Acetyl-L-ornithine + L-Glutamate <=> N-Acetyl-L-glutamate + Ornithine  (cytosol)
   Genes: ABAYE3105

11. Ornithine carbamoyltransferase, EC 2.1.3.3
   Carbamoyl phosphate + Ornithine => L-Citrulline + H+ + Phosphate  (cytosol)
   Genes: ABAYE1571

12. Argininosuccinate synthase, EC 6.3.4.5
   L-Aspartate + ATP C10H12N5O13P3 + L-Citrulline <=> AMP C10H12N5O7P + N(omega)-(L-Arginino)succinate + H+ + Diphosphate  (cytosol)
   Genes: ABAYE2641

13. Argininosuccinate lyase, EC 4.3.2.1
   N(omega)-(L-Arginino)succinate <=> L-Arginine + Fumarate  (cytosol)
   Genes: ABAYE3511

14. N4 AcetylaminobutanalNAD oxidoreductase, EC 1.2.1.3
   H2O + N4 Acetylaminobutanal C6H11NO2 + Nicotinamide adenine dinucleotide <=> 4 Acetamidobutanoate C6H10NO3 + 2 H+ + Nicotinamide adenine dinucleotide - reduced  (cytosol)
   Genes: ABAYE1028 or ABAYE1460 or ABAYE2333 or ABAYE2837

15. 4-Aminobutyraldehyde:NAD+ oxidoreductase, EC 1.2.1, 1.2.1.3
   4-Aminobutanal + H2O + Nicotinamide adenine dinucleotide phosphate <=> 4-Aminobutanoate + 2 H+ + Nicotinamide adenine dinucleotide phosphate - reduced  (cytosol)
   Genes: ABAYE1028 or ABAYE1460 or ABAYE2333 or ABAYE2837

16. Alpha-Aminobutyryl histidine hydrolase, EC 3.4.13.18, 3.4.13.20, 3.4.13.3
   4-Aminobutanoate + L-Histidine <=> H2O + Homocarnosine  (cytosol)
   Genes: ABAYE1209

17. Methylthioadenosine nucleosidase, EC 3.2.2.16, 3.2.2.9
   5-Methylthioadenosine + H2O <=> 5-Methylthio-D-ribose + Adenine  (cytosol)
   Genes: ABAYE3028 or ABAYE3846

18. GUANIDINOBUTANAMIDE-NH3-RXN, EC 3.5.1.4
   4 Guanidinobutanamide C5H13N4O + H2O <=> 4 Guanidinobutanoate C5H11N3O2 + Ammonium  (cytosol)
   Genes: ABAYE1700 or ABAYE2422

19. Urease, EC 3.5.1.5
   H2O + 2 H+ + Urea CH4N2O <=> CO2 + 2 Ammonium  (cytosol)
   Genes: ABAYE2776 and ABAYE2777 and ABAYE2778

20. Allophanate hydrolase, EC 3.5.1.54
   Allophanate C2H3N2O3 + H2O + 3 H+ <=> 2 CO2 + 2 Ammonium  (cytosol)
   Genes: ABAYE2439

Subsystem: Urea cycle and metabolism of amino groups